1280954.3 (emmamglass/ProbioticsAndWomensHealth): Citrate cycle (TCA cycle)
Organism: Hyphomonas polymorpha PS728
12 reactions and 19 genes.
The model file names no subsystems; reactions are grouped by the subsystem or pathway that their identifiers have in BiGG, VMH, KEGG or MetaCyc, so a group may be only a fragment of its pathway.
The model names genes by KEGG entries, such as hne:HNE_0311. These are probably homologs, not this organism's own genes.

reaction | equation | compartment | EC | gene rule | PMID
rxn28991_c: Succinate Thiokinase | ATP + CoA + Succinate ⇌ Succinyl-CoA + ADP + Phosphate | cytosol | 6.2.1.5 | hne:HNE_0311 or hne:HNE_0310 | -
rxn31235_c: 2-oxoacid dehydrogenase family protein | Succinyl-CoA + Dihydrolipoamide-E ⇌ S-Succinyldihydrolipoamide-E + CoA | cytosol | 2.3.1.61 | hne:HNE_0313 | -
rxn31243_c: 2-oxoglutarate dehydrogenase E1 component, putative / oxoglutarate decarboxylase, putative / alpha-ketoglutaric dehydrogenase, putative | 3-Carboxy-1-hydroxypropyl-ThPP + Enzyme N6-(lipoyl)lysine ⇌ S-Succinyldihydrolipoamide-E + TPP | cytosol | 1.2.4.2 | hne:HNE_0312 | -
rxn31217_c: 2-Oxoglutarate Dehydrogenase E1 Component, Putative / Oxoglutarate Decarboxylase, Putative / Alpha-Ketoglutaric Dehydrogenase, Putative | 2-Oxoglutarate + TPP + H+ → 3-Carboxy-1-hydroxypropyl-ThPP + CO2 | cytosol | 1.2.4.2 | hne:HNE_0312 | -
rxn30643_c: Complex_II | Succinate + Q ⇌ QH2 + Fumarate | cytosol | 1.3.5.1 | span:AWL63_19760 or hne:HNE_3244 or tci:A7K98_02185 or caba:SBC2_75270 or hne:HNE_3247 or hne:HNE_3243 or hne:HNE_3245 | -
rxn33856_c: Fumarate Hydratase | L-Malate ⇌ H2O + Fumarate | cytosol | 4.2.1.2 | hne:HNE_2950 | -
rxn34245_c: Malate Dehydrogenase (Nad) | NAD + L-Malate ⇌ NADH + Oxaloacetate + H+ | cytosol | 1.1.1.299, 1.1.1.37 | hne:HNE_3218 | -
rxn34204_c: Citrate Synthase | H2O + Acetyl-CoA + Oxaloacetate → CoA + H+ + Citrate | cytosol | 2.3.3.1, 2.3.3.16, 2.3.3.3 | hne:HNE_3453 or hne:HNE_3454 or hne:HNE_1782 | -
rxn33231_c: Aconitate Hydratase | Citrate ⇌ H2O + cis-Aconitate | cytosol | 4.2.1.3, 4.2.1.4 | hne:HNE_3514 or hyf:DTO96_101282 | -
rxn34304_c: Aconitate Hydratase, Cytoplasmic, Putative / Citrate Hydro-Lyase/Aconitase, Putative | cis-Aconitate + H2O ⇌ Isocitrate | cytosol | 4.2.1.3 | hne:HNE_3514 or hyf:DTO96_101282 | -
rxn32171_c: Isocitrate:Nadp+ Oxidoreductase | NADP + Isocitrate ⇌ NADPH + H+ + Oxalosuccinate | cytosol | 1.1.1.42 | hne:HNE_1177 | -
rxn25051_c: IDH (ambiguous) | Oxalosuccinate + H+ → CO2 + 2-Oxoglutarate | cytosol | 1.1.1.42, 4.1.1.- | hne:HNE_1177 | -